Generated from BioCyc Pathway/Genome Database (SystemsBioinformatics/pub-data): superpathway of seleno-compound metabolism
Organism: an organism or community that the file does not name
4 reactions and 5 genes.
The model file names no subsystems; reactions are grouped by the subsystem or pathway that their identifiers have in BiGG, VMH, KEGG or MetaCyc, so a group may be only a fragment of its pathway.

1. ATP:sulfate adenylyltransferase, EC 2.7.7.4
   selenate + ATP + 2 H+ <-> adenosine 5'-phosphoselenate + diphosphate  (CCO-CYTOSOL)
   Genes: BP0970A
   Note: BIOCYC: RXN-12720

2. O3-Acetyl-L-serine acetate-lyase (adding hydrogen sulfide), EC 2.5.1.47
   hydrogen selenide + O-acetyl-L-serine <-> L-selenocysteine + acetate + H+  (CCO-CYTOSOL)
   Genes: BP0958
   Note: BIOCYC: RXN-12726

3. Selenocystathionine L-homocysteine-lyase (deaminating), EC 4.4.1.13
   L-selenocystathionine + H2O <-> seleno-L-homocysteine + ammonium + pyruvate  (CCO-CYTOSOL)
   Genes: (BP0112) or (BP0815)
   Note: BIOCYC: RXN-12729

4. RXN-12730, EC 2.1.1.14
   5-methyltetrahydropteroyl tri-L-glutamate + seleno-L-homocysteine <-> L-selenomethionine + tetrahydropteroyl tri-L-glutamate  (CCO-CYTOSOL)
   Genes: BP2543
   Note: BIOCYC: RXN-12730

Genes: BP0970A, BP0958, BP0112, BP0815, BP2543